Amino acids and related molecules in an organism or community that the file does not name
Subsystem of SRR9219825.asm1 (Gibbons-Lab/2021_microbiome_course_data), a genome-scale metabolic model of an organism or community that the file does not name. It holds 19 reactions and 11 genes.
The model file names no subsystems; reactions are grouped by the subsystem or pathway that their identifiers have in BiGG, VMH, KEGG or MetaCyc, so a group may be only a fragment of its pathway.

1. Acetylornithine deacetylase (ACODA_1), EC 3.5.1.14, 3.5.1.16
   N2-Acetyl-L-ornithine + H2O => Acetate + L Ornithine  (cytosol)
   Genes: k141_66_85

2. N6 acetyl LL 2 6 diaminoheptanedioate amidohydrolase (ADPDA)
   N6 Acetyl LL 2 6 diaminopimelate + H2O <=> LL-2,6-Diaminoheptanedioate + Acetate  (cytosol)

3. Ornithine carbamoyltransferase (OCBT_1), EC 2.1.3.3
   Carbamoyl phosphate + L Ornithine <=> L-Citrulline + H+ + Phosphate  (cytosol)
   Genes: k141_20_56

4. Ornithine transacetylase (ORNTAC_1), EC 2.3.1.35
   N2-Acetyl-L-ornithine + L-Glutamate <=> N-Acetyl-L-glutamate + L Ornithine  (cytosol)
   Genes: k141_20_53

5. Tetrahydrodipicolinate acetyltransferase (APATi), EC 2.3.1.-, 2.3.1.89
   Acetyl-CoA + H2O + 2,3,4,5-Tetrahydrodipicolinate <=> N Acetyl L 2 amino 6 oxopimelate + Coenzyme A  (cytosol)

6. Acetyl L L diaminopimelate aminotransferase (APTA1i)
   N Acetyl L 2 amino 6 oxopimelate + L-Glutamate => N6 Acetyl LL 2 6 diaminopimelate + 2-Oxoglutarate  (cytosol)
   Genes: k141_21_19

7. Dihydroxy acid dehydratase  2 3 dihydroxy 3 methylpentanoate (DHAD3)
   (R)-2,3-Dihydroxy-3-methylpentanoate => R 2 Oxo 3 methylpentanoate + H2O  (cytosol)
   Genes: k141_20_486

8. Isoleucine dehydrogenase (ILEDHr), EC 1.4.1.20, 1.4.1.9
   H2O + L-Isoleucine + Nicotinamide adenine dinucleotide <=> R 2 Oxo 3 methylpentanoate + H+ + Nicotinamide adenine dinucleotide - reduced + Ammonium  (cytosol)

9. 3 hydroxyisobutyryl CoA hydrolase (HIBHr), EC 3.1.2.4
   H2O + S 3 Hydroxyisobutyryl CoA C25H38N7O18P3S => 3-Hydroxy-2-methylpropanoate + Coenzyme A + 2 H+  (cytosol)

10. Imidazole glycerol 3 phosphate synthase (IG3PS_1), EC 2.4.2.-, 4.1.3.-
   L-Glutamine + 5-[(5-phospho-1-deoxyribulos-1-ylamino)methylideneamino]-1-(5-phosphoribosyl)imidazole-4-carboxamide => 5-Amino-1-(5-Phospho-D-ribosyl)imidazole-4-carboxamide + D-erythro-1-(Imidazol-4-yl)glycerol 3-phosphate + L-Glutamate + H+  (cytosol)
   Genes: k141_20_106 or (k141_20_106 and k141_51_158)

11. Imidazoleglycerol phosphate dehydratase (IGPDH_1), EC 4.2.1.19
   D-erythro-1-(Imidazol-4-yl)glycerol 3-phosphate => H2O + 3-(Imidazol-4-yl)-2-oxopropyl phosphate  (cytosol)
   Genes: k141_51_160

12. L methionine R oxide reductase  trdrd (METSR_R1)
   L methionine R oxide + Reduced thioredoxin => H2O + L-Methionine + Oxidized thioredoxin  (cytosol)

13. L methionine S oxide reductase  trdrd (METSR_S1), EC 1.8.4.13, 1.8.4.14
   L Methionine S oxide + Reduced thioredoxin => H2O + L-Methionine + Oxidized thioredoxin  (cytosol)

14. Methylmalonate semialdehyde dehydrogenase  acylating (MMSDHir)
   Coenzyme A + S Methylmalonate semialdehyde + Nicotinamide adenine dinucleotide => CO2 + Nicotinamide adenine dinucleotide - reduced + Propanoyl-CoA  (cytosol)

15. Phosphoribosyl AMP cyclohydrolase (PRAMPC_1), EC 3.5.4.19
   H2O + 1-(5-Phosphoribosyl)-AMP => 1-(5-Phosphoribosyl)-5-[(5-phosphoribosylamino)methylideneamino]imidazole-4-carboxamide  (cytosol)
   Genes: k141_20_107

16. Sulfinoalanine decarboxylase (SALADC2), EC 4.1.1.15, 4.1.1.29
   L-Cysteate + H+ => CO2 + Taurine  (cytosol)

17. O succinylhomoserine lyase  methanethiol (SHSL3), EC 4.2.99.9
   Methanethiol + O-Succinyl-L-homoserine => H+ + L-Methionine + Succinate  (cytosol)
   Genes: k141_38_3

18. Tryptophanase  L cysteine (TRPAS1), EC 4.4.1.1, 4.4.1.28, 4.4.1.8
   L-Cysteine + H2O => Hydrogen sulfide + Ammonium + Pyruvate  (cytosol)
   Genes: k141_20_553

19. 2 keto 4 methylthiobutyrate transamination (UNK5)
   2-keto-4-methylthiobutyrate + L-Aspartate => L-Methionine + Oxaloacetate  (cytosol)
   Genes: k141_21_19